One subsystem of Path2Models BMID000000140540, a genome-scale metabolic model of Alkalilimnicola ehrlichei (strain MLHE-1): 3 reactions and 3 genes.
The model assigns no subsystems; reactions are grouped by the KEGG pathway of their KEGG reaction, so a group may be only a fragment of its pathway. Arrows are two-way because the pipeline did not curate directions.

- 3-methyl-2-oxobutanoate + L-glutamate <=> L-valine zwitterion + 2-oxoglutarate in the intracellular. L-Valine:2-oxoglutarate aminotransferase (EC 2.6.1.42, 2.6.1.6), encoded by Mlg_2699 or Mlg_1771 or MetaCyc_GHAX_2754_MONOMER.
- 2-oxoglutarate + L-isoleucine zwitterion <=> (S)-3-methyl-2-oxovalerate + L-glutamate in the intracellular. L-Isoleucine:2-oxoglutarate aminotransferase (EC 2.6.1.42, 2.6.1.67), encoded by Mlg_2699 or MetaCyc_GHAX_2754_MONOMER.
- 4-methyl-2-oxopentanoate + L-glutamate <=> L-leucine zwitterion + 2-oxoglutarate in the intracellular. L-Leucine:2-oxoglutarate aminotransferase (EC 2.6.1.42, 2.6.1.6, 2.6.1.67), encoded by Mlg_2699 or MetaCyc_GHAX_2754_MONOMER.

Genes: Mlg_2699, Mlg_1771, MetaCyc_GHAX_2754_MONOMER

Subsystem: Glucosinolate biosynthesis